EXCHANGE/DEMAND/SINK in an organism or community that the file does not name
Subsystem of reduced_model_S40 (LewisLabUCSD/iCHO3K), a genome-scale metabolic model of an organism or community that the file does not name. It holds 108 reactions and 36 genes.

reaction | equation | compartment | EC | gene rule | PMID
FAOXC15ATPx: fatty-acid--CoA ligase (n-C19:1) | CoA + atp c10h12n5o13p3 + pristanic acid → diphosphate + amp c10h12n5o7p + pristanoyl-coa; 2,6,10,14-tetramethylpentadecanoyl-coa | peroxisome | - | Slc27a2 or Acsl1 | -
OAADC: oxaloacetate decarboxylase | H+ + oxaloacetate ⇌ pyruvate + co2 | mitochondrion | 1.1.1.38, 1.1.1.40, 4.1.1.3 | Fahd1 | -
2MB2COAc: transport of 2-methylcrotonoyl-CoA into cytosol | trans-2-methylbut-2-enoyl-coa [mitochondrion] ⇌ trans-2-methylbut-2-enoyl-coa [cytosol] | several | - | Dbi | -
C51CPT1: production of tiglylcarnitine | l-carnitine + trans-2-methylbut-2-enoyl-coa ⇌ CoA + tiglyl carnitine; (e)-2-methylbut-2-enoyl carnitin | cytosol | - | Cpt1c or Cpt1a or Cpt1b | -
TIGCRNe: transport of tiglyl carnitine into the extra cellular fluid | tiglyl carnitine; (e)-2-methylbut-2-enoyl carnitin [cytosol] → tiglyl carnitine; (e)-2-methylbut-2-enoyl carnitin [extracellular space] | several | - | - | -
3HBCOARc: transport of (R)-3-hydroxybutanoyl-CoA into cytosol | (r)-3-hydroxybutanoyl-coa(4-) [mitochondrion] ⇌ (r)-3-hydroxybutanoyl-coa(4-) [cytosol] | several | - | Dbi | -
C4OHc: production of 3-hydroxybytyryl carnitinec | l-carnitine + (r)-3-hydroxybutanoyl-coa(4-) ⇌ CoA + 3-hydroxy butyryl carnitine | cytosol | - | Cpt1c or Cpt1a or Cpt1b | -
BCRNe: transport of 3-hydroxy butyryl carnitine into extra cellular space | 3-hydroxy butyryl carnitine [cytosol] → 3-hydroxy butyryl carnitine [extracellular space] | several | - | - | -
ADPCOACROT: production of adipoyl carnitine | l-carnitine + adipoyl-coa; 5-carboxypentanoyl-coa ⇌ CoA + adipoyl carnitine; 5-carboxypentanoyl carnitine | peroxisome | - | Crot | -
C6DCCACT: transport of adipoyl carnitine into cytosol | adipoyl carnitine; 5-carboxypentanoyl carnitine [peroxisome] ⇌ adipoyl carnitine; 5-carboxypentanoyl carnitine [cytosol] | several | - | Slc25a20 | -
C6DCc: production of adipoylcarnitine | l-carnitine + adipoyl-coa; 5-carboxypentanoyl-coa ⇌ CoA + adipoyl carnitine; 5-carboxypentanoyl carnitine | cytosol | - | Cpt1c or Cpt1a or Cpt1b | -
ADPCOAPTE: thioesterification of adipoyl coA for release into cytosol | h2o + adipoyl-coa; 5-carboxypentanoyl-coa → H+ + CoA + adipic acid; hexane-1,6-dioic acid | peroxisome | - | LOC100761464 | -
ADPACTD: transport into cytosol (diffusion) | adipic acid; hexane-1,6-dioic acid [peroxisome] ⇌ adipic acid; hexane-1,6-dioic acid [cytosol] | several | - | - | -
ADPACDAc: activation of adipic acid for formation of adipoyl carnitine | atp c10h12n5o13p3 + CoA + adipic acid; hexane-1,6-dioic acid → amp c10h12n5o7p + diphosphate + adipoyl-coa; 5-carboxypentanoyl-coa | cytosol | - | - | -
ALAALAPEPT1tc: transport of Alanylalanine by the apical PEPT1 amino acid transporters across the brush border cells of the enterocytes of the intestine and renal cells | H+ [extracellular space] + d-alanyl-d-alanine [extracellular space] → H+ [cytosol] + d-alanyl-d-alanine [cytosol] | several | - | Slc15a1 | -
ALAALACNc: Hydrolysis of Alanylalanine | h2o + d-alanyl-d-alanine → 2 l-alanine | cytosol | - | Cndp1 or Cndp2 | -
ALAyLATthc: transport of Alanine by y+LAT1 or y+LAT2 with co-transporter of h in small intestine and kidney | l-argininium(1+) [cytosol] + H+ [extracellular space] + l-alanine [extracellular space] → H+ [cytosol] + l-alanine [cytosol] + l-argininium(1+) [extracellular space] | several | - | (Slc3a2 and Slc7a6) or (Slc3a2 and Slc7a7) | -
ARACHFATPc: Uptake of arachidate by the enterocytes | atp c10h12n5o13p3 [cytosol] + CoA [cytosol] + arachidic acid [extracellular space] → amp c10h12n5o7p [cytosol] + diphosphate [cytosol] + arachidyl coenzyme a [cytosol] | several | - | Slc27a1 or Slc27a2 or Slc27a3 or Slc27a4 | -
BALABETAtc: transport of beta alanine into the intestinal cells by beta transport system | 2 sodium [extracellular space] + beta-alanine [extracellular space] + chloride [extracellular space] → beta-alanine [cytosol] + 2 sodium [cytosol] + chloride [cytosol] | several | - | Slc6a6 | -
LYSATB0tc: transport of L-Lysine into the intestinal cells by ATB0 transporter | 2 sodium [extracellular space] + l-lysinium(1+) [extracellular space] + chloride [extracellular space] ⇌ l-lysinium(1+) [cytosol] + 2 sodium [cytosol] + chloride [cytosol] | several | - | Slc6a14 | -
THRATB0tc: Transport of L-Threonine into the intestinal cells by ATB0 transporter | 2 sodium [extracellular space] + l-threonine [extracellular space] + chloride [extracellular space] ⇌ l-threonine [cytosol] + 2 sodium [cytosol] + chloride [cytosol] | several | - | Slc6a14 | -
C2tcx: transport of acetylcarnitine from peroxisomes to cytosol | o acetylcarnitine c9h17no4 [peroxisome] ⇌ o acetylcarnitine c9h17no4 [cytosol] | several | - | Slc25a20 | -
C30CPT1: production of propionylcarnitine | propanoyl-coa + l-carnitine ⇌ CoA + propionyl-carnitine | cytosol | - | Cpt1a or Cpt1b or Cpt1c | -
C40CPT1: production of butyrylcarnitine | l-carnitine + butanoyl-coa ⇌ CoA + butyryl carnitine | cytosol | - | Cpt1a or Cpt1b or Cpt1c | -
C4tmc: transport of bytyrylcarnitine into mitochondrial matrix | butyryl carnitine [cytosol] → butyryl carnitine [mitochondrion] | several | - | Slc25a20 | -
C4CRNCPT2: transport of butyryl carnitine in the mitochondrial matrix for final hydrolysis | CoA + butyryl carnitine → l-carnitine + butanoyl-coa | mitochondrion | - | Cpt2 | -
C80CPT1: production of octanoylcarnitine | l-carnitine + octenoyl coenzyme a ⇌ CoA + octanoyl carnitine | cytosol | - | Cpt1c or Cpt1a or Cpt1b | -
C9BRxtc: transport of dimethylnonanoylcarnitine from peroxisomes to cytosol | 4,8 dimethylnonanoyl carnitine [peroxisome] → 4,8 dimethylnonanoyl carnitine [cytosol] | several | - | Slc25a20 | -
DOCOSACT: activation of docosanoic acid for transport | atp c10h12n5o13p3 + CoA + behenate, docosanoate → amp c10h12n5o7p + diphosphate + docosanoyl coenzyme a | cytosol | - | Slc27a1 or Slc27a2 or Slc27a3 or Slc27a4 or Slc27a6 or Acsbg2 or LOC100773414 or Acsbg1 | -
GLNyLATthc: transport of Glutamine by y+LAT1 or y+LAT2 with co-transporter of h in small intestine and kidney | l-argininium(1+) [cytosol] + H+ [extracellular space] + l-glutamine [extracellular space] → H+ [cytosol] + l-glutamine [cytosol] + l-argininium(1+) [extracellular space] | several | - | (Slc3a2 and Slc7a6) or (Slc3a2 and Slc7a7) | -
GLYGLYPEPT1tc: transport of Glycyl-glycine by the apical PEPT1 amino acid transporters across the brush border cells of the enterocytes of the intestine and renal cells | glycylglycine c4h8n2o3 [extracellular space] → glycylglycine c4h8n2o3 [cytosol] | several | - | Slc15a1 | -
GLYGLYCNc: hydrolysis of glycylycine for uptake | h2o + glycylglycine c4h8n2o3 → 2 glycine | cytosol | - | Cndp1 or Cndp2 | -
PROGLYPRO1c: hydrolysis of glycylproline in the small intestine for cellular uptake | h2o + l-prolinylglycine ⇌ l-proline + glycine | cytosol | - | Pepd | -
GLYLEUPEPT1tc: transport of Glycylleucine by the apical PEPT1 amino acid transporters across the brush border cells of the enterocytes of the intestine and renal cells | H+ [extracellular space] + glycylleucine [extracellular space] → H+ [cytosol] + glycylleucine [cytosol] | several | - | Slc15a1 | -
GLYLEUHYDROc: hydrolysis of Glycylleucine in the small intestine for cellular uptake | h2o + glycylleucine → glycine + l-leucine | cytosol | 3.4.11.2 | Dpep1 or Cndp2 | -
34DHPHELAT1tc: transport of 3,4-Dihydroxy-L-phenylalanine by LAT1 in association with 4F2hc, across the apical surface of the membranes. | l-leucine [cytosol] + 3,4-dihydroxy-l-phenylalanine; L-Dopa [extracellular space] → 3,4-dihydroxy-l-phenylalanine; L-Dopa [cytosol] + l-leucine [extracellular space] | several | - | Slc7a5 and Slc3a2 | -
LEUyLAThtc: transport of Leucine by y+LAT1 or y+LAT2 with co-transporter of h in small intestine and kidney | l-argininium(1+) [cytosol] + H+ [extracellular space] + l-leucine [extracellular space] → H+ [cytosol] + l-leucine [cytosol] + l-argininium(1+) [extracellular space] | several | - | (Slc3a2 and Slc7a6) or (Slc3a2 and Slc7a7) | -
LEULEULAPc: hydrolysis of Leucylleucine in the small intestine for cellular uptake | h2o + leucylleucine ⇌ 2 l-leucine | cytosol | 3.4.13 | Lap3 | -
GLYPROPEPT1tc: transport of Glycylproline by the apical PEPT1 amino acid transporters across the brush border cells of the enterocytes of the intestine and renal cells | H+ [extracellular space] + glycylproline [extracellular space] → H+ [cytosol] + glycylproline [cytosol] | several | - | Slc15a1 | -
GLYPROPRO1c: hydrolysis of Prolylglycine in the small intestine for cellular uptake | h2o + glycylproline → l-proline + glycine | cytosol | 3.4.13.18 | Pepd | -
GLYSARPEPT1tc: Transport of Glycylsarcosine by the apical PEPT1 amino acid transporters across the brush border cells of the enterocytes of the intestine, renal cells and brain. | H+ [extracellular space] + glycylsarcosine [extracellular space] → H+ [cytosol] + glycylsarcosine [cytosol] | several | - | Slc15a1 | -
GLYSARCNc: Hydrolysis of glycylsarcosine for uptake | h2o + glycylsarcosine → glycine + sarcosine c3h7no2 | cytosol | - | Tpp1 | -
HDCACBP: transport of (S)-3-Hydroxydecanoyl-CoA from mitochondria into the cytosol | (s)-3-hydroxydecanoyl-coa [mitochondrion] ⇌ (s)-3-hydroxydecanoyl-coa [cytosol] | several | - | Dbi | -
C10OHc: production of 3-OHdecanoylcarnitinec | l-carnitine + (s)-3-hydroxydecanoyl-coa ⇌ CoA + 3-hydroxydecanoylcarnitine | cytosol | - | Cpt1c or Cpt1a or Cpt1b | -
DECCRNe: transport of 3-hydroxydecanoyl carnitine into extra cellular space | 3-hydroxydecanoylcarnitine [cytosol] → 3-hydroxydecanoylcarnitine [extracellular space] | several | - | - | -
HDDACBP: transport of (S)-3-Hydroxydodecanoyl-CoA from mitochondria into the cytosol | (s)-3-hydroxydodecanoyl-coa [mitochondrion] ⇌ (s)-3-hydroxydodecanoyl-coa [cytosol] | several | - | Dbi | -
C12OHc: production of 3-OHdodecanoylcarnitinec | l-carnitine + (s)-3-hydroxydodecanoyl-coa ⇌ CoA + 3-hydroxydodecanoylcarnitine | cytosol | - | Cpt1c or Cpt1a or Cpt1b | -
DDCRNe: transport of 3-hydroxydodecanoyl carnitine into extra cellular space | 3-hydroxydodecanoylcarnitine [cytosol] → 3-hydroxydodecanoylcarnitine [extracellular space] | several | - | - | -
HDECAACBP: transport of 3-hydroxyhexadecanoylcoa from mitochondria into the cytosol | 3-hydroxyhexadecanoylcoa [mitochondrion] ⇌ 3-hydroxyhexadecanoylcoa [cytosol] | several | - | Dbi | -
C16OHc: production of 3-hydroxyhexadecanoylcarnitinec | l-carnitine + 3-hydroxyhexadecanoylcoa ⇌ CoA + 3-hydroxyhexadecanoylcarnitine | cytosol | - | Cpt1a or Cpt1b or Cpt1c | -
HEXDCRNe: transport of 3-hydroxyhexadecanoyl carnitine into extra cellular space | 3-hydroxyhexadecanoylcarnitine [cytosol] → 3-hydroxyhexadecanoylcarnitine [extracellular space] | several | - | - | -
HISyLATtc: Transport of L-Histidine by y+LAT1 or y+LAT2 transporters in small intestine and kidney | l-argininium(1+) [cytosol] + sodium [extracellular space] + l-histidine [extracellular space] → l-histidine [cytosol] + sodium [cytosol] + l-argininium(1+) [extracellular space] | several | - | (Slc3a2 and Slc7a6) or (Slc7a7 and Slc3a2) | -
HISyLATthc: Transport of Histidine by y+LAT1 or y+LAT2 with co-transporter of h in small intestine and kidney | l-argininium(1+) [cytosol] + H+ [extracellular space] + l-histidine [extracellular space] → H+ [cytosol] + l-histidine [cytosol] + l-argininium(1+) [extracellular space] | several | - | (Slc3a2 and Slc7a6) or (Slc7a7 and Slc3a2) | -
HTDCACBP: transport of (S)-3-Hydroxytetradecanoyl-CoA from mitochondria into the cytosol | (s)-3-hydroxytetradecanoyl-coa [mitochondrion] ⇌ (s)-3-hydroxytetradecanoyl-coa [cytosol] | several | - | Dbi | -
C14OHc: production of 3-hydroxytetradecanoylcarnitine | l-carnitine + (s)-3-hydroxytetradecanoyl-coa ⇌ CoA + 3-hydroxy-tetradecanoyl carnitine | cytosol | - | Cpt1c or Cpt1a or Cpt1b | -
HTDCRNe: transport of 3-hydroxy-tetradecanoyl carnitine into extra cellular space | 3-hydroxy-tetradecanoyl carnitine [cytosol] → 3-hydroxy-tetradecanoyl carnitine [extracellular space] | several | - | - | -
IVCOAACBP: transport of Isovaleryl-CoA from mitochondria into cytosol | isovaleryl-coa [mitochondrion] → isovaleryl-coa [cytosol] | several | - | Dbi | -
C50CPT1: production of isovalerylcarnitine | l-carnitine + isovaleryl-coa ⇌ CoA + isovaleryl carnitine | cytosol | - | Cpt1c or Cpt1a or Cpt1b | -
IVCRNe: transport of isovaleryl carnitine into the extra cellular space | isovaleryl carnitine [cytosol] → isovaleryl carnitine [extracellular space] | several | - | - | -
LEULEUPEPT1tc: transport of Leucylleucine by the apical PEPT1 amino acid transporters across the brush border cells of the enterocytes of the intestine and renal cells | H+ [extracellular space] + leucylleucine [extracellular space] → H+ [cytosol] + leucylleucine [cytosol] | several | - | Slc15a1 | -
LINOFATPtc: uptake of linoleic acid by the enterocytes | atp c10h12n5o13p3 [cytosol] + CoA [cytosol] + Linoleic Acid [extracellular space] → amp c10h12n5o7p [cytosol] + diphosphate [cytosol] + linoleic coenzyme a [cytosol] | several | - | Slc27a4 | -
MCD: Malonyl-CoA Decarboxylase cytoplasmic | H+ + malonyl coa c24h33n7o19p3s → co2 + acetyl-coa | cytosol | 4.1.1.9 | Mlycd | -
METyLATthc: transport of Methionine by y+LAT1 or y+LAT2 with co-transporter of h in small intestine and kidney | l-argininium(1+) [cytosol] + H+ [extracellular space] + l-methionine [extracellular space] → H+ [cytosol] + l-methionine [cytosol] + l-argininium(1+) [extracellular space] | several | - | (Slc3a2 and Slc7a6) or (Slc3a2 and Slc7a7) | -
OCT11EFATP: uptake of vaccenic acid by cells | atp c10h12n5o13p3 [cytosol] + CoA [cytosol] + vaccenic acid [extracellular space] → amp c10h12n5o7p [cytosol] + diphosphate [cytosol] + cis-vaccenoyl CoA [cytosol] | several | - | Slc27a1 or Slc27a2 or Slc27a3 or Slc27a4 or Slc27a5 or Slc27a6 | -
OLEICFATPtc: uptake of octadecenoate by the enterocytes | atp c10h12n5o13p3 [cytosol] + CoA [cytosol] + octadecenoate (n-c18:1) [extracellular space] → amp c10h12n5o7p [cytosol] + diphosphate [cytosol] + octadecenoyl-coa (n-c18:1coa) [cytosol] | several | - | Slc27a4 | -
PALFATPtc: uptake of Hexadecanoate by the enterocytes | atp c10h12n5o13p3 [cytosol] + CoA [cytosol] + hexadecanoate (n-c16:0) [extracellular space] → amp c10h12n5o7p [cytosol] + diphosphate [cytosol] + palmitoyl-coa (n-c16:0coa) [cytosol] | several | 6.2.1.3 | Slc27a4 | -
PHEyLATthc: transport of Phenylalanine by y+LAT1 or y+LAT2 with co-transporter of h in small intestine and kidney | l-argininium(1+) [cytosol] + H+ [extracellular space] + l-phenylalanine [extracellular space] → H+ [cytosol] + l-phenylalanine [cytosol] + l-argininium(1+) [extracellular space] | several | - | (Slc3a2 and Slc7a6) or (Slc3a2 and Slc7a7) | -
PRISTCOAtcx: transport of pristanoylcoa from cytosol to peroxisomes. | atp c10h12n5o13p3 [cytosol] + h2o [cytosol] + pristanoyl-coa; 2,6,10,14-tetramethylpentadecanoyl-coa [cytosol] → H+ [cytosol] + phosphate [cytosol] + adp c10h12n5o10p2 [cytosol] + pristanoyl-coa; 2,6,10,14-tetramethylpentadecanoyl-coa [peroxisome] | several | - | Abcd3 or Abcd4 | -
PROGLYPEPT1tc: transport of Prolylglycine by the apical PEPT1 amino acid transporters across the brush border cells of the enterocytes of the intestine and renal cells | H+ [extracellular space] + l-prolinylglycine [extracellular space] → H+ [cytosol] + l-prolinylglycine [cytosol] | several | - | Slc15a1 | -
RTOTAL2FATPc: uptake of Rtotal2 by enterocytes | atp c10h12n5o13p3 [cytosol] + CoA [cytosol] + r total 2 position [extracellular space] → amp c10h12n5o7p [cytosol] + diphosphate [cytosol] + rtotal2coa c [cytosol] | several | - | Slc27a4 | -
RTOTAL3FATPc: uptake of Rtotal3 by enterocytes | atp c10h12n5o13p3 [cytosol] + CoA [cytosol] + r total 3 position [extracellular space] → amp c10h12n5o7p [cytosol] + diphosphate [cytosol] + rtotal3coa c [cytosol] | several | - | Slc27a4 | -
RTOTALFATPc: uptake of Rtotal by enterocytes | atp c10h12n5o13p3 [cytosol] + CoA [cytosol] + rtotal c [extracellular space] → amp c10h12n5o7p [cytosol] + diphosphate [cytosol] + rtotalcoa c [cytosol] | several | - | Slc27a4 | -
Rtotalcoatx | rtotalcoa c [cytosol] ⇌ rtotalcoa [peroxisome] | several | - | - | -
SBCOAACOTx: thioesterification of suberyl coa for release into cytosol | h2o + suberyl-coa; octadioyl-coa → H+ + CoA + suberic acid | peroxisome | - | LOC100761464 | -
SUBEACTD: transport of suberic acid into cytosol (diffusion) | suberic acid [peroxisome] ⇌ suberic acid [cytosol] | several | - | - | -
SUBERICACT: activation of suberic acid for formation of suberyl carnitine | atp c10h12n5o13p3 + CoA + suberic acid → amp c10h12n5o7p + diphosphate + suberyl-coa; octadioyl-coa | cytosol | - | - | -
C8DCc: production of suberylcarnitine | suberyl-coa; octadioyl-coa + l-carnitine ⇌ CoA + suberyl carnitine; octanedioyl carnitine | cytosol | - | Cpt1c or Cpt1a or Cpt1b | -
SUBERCACT: transport of suberyl carnitine into cytosol | suberyl carnitine; octanedioyl carnitine [peroxisome] ⇌ suberyl carnitine; octanedioyl carnitine [cytosol] | several | - | Slc25a20 | -
SCP21cx: transport of phytanoylcoa from cytosol to peroxisomes. | atp c10h12n5o13p3 [cytosol] + h2o [cytosol] + phytanoyl-coa(4-) [cytosol] → H+ [cytosol] + phosphate [cytosol] + adp c10h12n5o10p2 [cytosol] + phytanoyl-coa(4-) [peroxisome] | several | - | Abcd3 | -
SEBCOACROT: production of sebacoyl carnitine | l-carnitine + sebacoyl coenzyme a ⇌ CoA + sebacoyl carnitine; decanedioyl carnitin | peroxisome | - | Crot | -
C10DCCACT: transport of sebacoyl carnitine into cytosol | sebacoyl carnitine; decanedioyl carnitin [peroxisome] ⇌ sebacoyl carnitine; decanedioyl carnitin [cytosol] | several | - | Slc25a20 | -
C10DCc: production of sebacoylcarnitine | l-carnitine + sebacoyl coenzyme a ⇌ CoA + sebacoyl carnitine; decanedioyl carnitin | cytosol | - | Cpt1c or Cpt1a or Cpt1b | -
SEBCOAPET: thioesterification of sebacoylcoa for release into cytosol | h2o + sebacoyl coenzyme a → H+ + CoA + sebacicacid | peroxisome | - | LOC100761464 | -
SEBACIDTD: transport of sebacic acid into cytosol (diffusion) | sebacicacid [peroxisome] ⇌ sebacicacid [cytosol] | several | - | - | -
SEBACACT: activation of sebacic acidd | atp c10h12n5o13p3 + CoA + sebacicacid → amp c10h12n5o7p + diphosphate + sebacoyl coenzyme a | cytosol | - | - | -
SUBERCROT: production of suberyl carnitine | l-carnitine + suberyl-coa; octadioyl-coa ⇌ CoA + suberyl carnitine; octanedioyl carnitine | peroxisome | - | Crot | -
SUCCCROT: production of succinyl carnitine | l-carnitine + succinyl-coa ⇌ CoA + succinyl carnitine | peroxisome | - | Crot | -
C4DCCACT: transport of succinyl carnitine into cytosol | succinyl carnitine [peroxisome] ⇌ succinyl carnitine [cytosol] | several | - | Slc25a20 | -
SUCCOAPET: thioesterification of succinyl coa for release into cytosol | h2o + succinyl-coa → H+ + CoA + succinate | peroxisome | 3.1.2.3 | LOC100773433 or LOC100761464 | -
THMATPe: thiamine exit from the neterocytes | atp c10h12n5o13p3 [cytosol] + h2o [cytosol] + thiamin [cytosol] → H+ [cytosol] + phosphate [cytosol] + adp c10h12n5o10p2 [cytosol] + thiamin [extracellular space] | several | - | - | -
Boundary reactions, cytosol, leaves the system: beta-tocopherol; 2-keto-3-deoxy-d-glycero-d-galactononic acid; phytosphingosine-1-phosphate; indole-5,6-quinone; dna 5-methylcytosine.
Boundary reactions, endoplasmic reticulum, leaves the system: deacylated-(phosphoethanolaminyl-dimannosyl),(phosphoethanolaminyl)-mannosyl-glucosaminyl-acylphosphatidylinositol; deacylated-glycophosphatidylinositol (gpi)-anchored protein; ethanolamine phosphate c2h7no4p; xylalpha(1-3)glcbeta-ser53-egf-like domain of bovine factor ix(45-87); ({[(mannosyl),(phosphoethanolaminyl)]-dimannosyl},{phosphoethanolaminyl})-mannosyl-glucosaminyl-acylphosphatidylinositol-protein (m4b).
Boundary reactions, Golgi apparatus, leaves the system: (gal)1 (glcnac)1 (man)1 (ser/thr)1; (gal)2 (glcnac)2 (man)1 (ser/thr)1.
Boundary reactions, endoplasmic reticulum, both ways: protein-linked serine or threonine residue (o-glycosylation site).
Boundary reactions, extracellular space, both ways: 3-hydroxy tetradecenoyl-7-carnitine; (gal)1 (galnac)1 (glcnac)1 (ser/thr)1.
Boundary reactions, nucleus, leaves the system: ganglioside gm1.
Boundary reactions, lysosome, leaves the system: gd3.
Boundary reactions, mitochondrion, leaves the system: cob ii alamin c62h88con13o14p.